Biosynthesis of secondary metabolites - Xanthomonas sontii (part 2 of 2)
KEGG pathway xso01110
Organism: Xanthomonas sontii (Prokaryotes > Bacteria > other Gammaproteobacteria > Xanthomonas)
Derived from the reference map by orthology, which does not show that the pathway is active here.
Only part of this genome's gene assignments is listed here.

Further reactions:
* Glycine <=> Ammonia. Glycine + Tetrahydrofolate + NAD+ <=> 5,10-Methylenetetrahydrofolate + Ammonia + CO2 + NADH + H+ (R01221, EC 1.4.1.27). Catalysed by glycine cleavage system P protein (glycine dehydrogenase): gcvP (RAB70_19065); dihydrolipoyl dehydrogenase: lpdA (RAB70_00570), lpdA (RAB70_12330); glycine cleavage system T protein (aminomethyltransferase): gcvT (RAB70_09875); glycine cleavage system H protein: gcvH (RAB70_09880).
* Demethylmenaquinol <=> Menaquinol. Demethylmenaquinol + S-Adenosyl-L-methionine <=> Menaquinol + S-Adenosyl-L-homocysteine (R09736, EC 2.1.1.163). Catalysed by demethylmenaquinone methyltransferase / 2-methoxy-6-polyprenyl-1,4-benzoquinol methylase: ubiE.
* D-Fructose 6-phosphate <=> D-Mannose 6-phosphate. D-Mannose 6-phosphate <=> D-Fructose 6-phosphate (R00772, EC 5.3.1.8). Catalysed by mannose-1-phosphate guanylyltransferase / mannose-6-phosphate isomerase: RAB70_00155.
* D-Mannose 1-phosphate <=> GDP-mannose. GTP + D-Mannose 1-phosphate <=> Diphosphate + GDP-mannose (R00885, EC 2.7.7.13). Catalysed by mannose-1-phosphate guanylyltransferase / mannose-6-phosphate isomerase: RAB70_00155.
* Anthraniloyl-CoA <=> 2-Methylquinolin-4-ol. Anthraniloyl-CoA + 2 Malonyl-CoA <=> 2-Methylquinolin-4-ol + 3 CO2 + 3 CoA (R12049, EC 2.3.1.-). Catalysed by acyl carrier protein: xanC (RAB70_02405).
* Indoleglycerol phosphate <=> Indole. Indoleglycerol phosphate <=> Indole + D-Glyceraldehyde 3-phosphate (R02340, EC 4.2.1.20). Catalysed by tryptophan synthase alpha chain: trpA.
* L-Methionine <=> S-Adenosyl-L-methionine. Orthophosphate + Diphosphate + S-Adenosyl-L-methionine <=> ATP + L-Methionine + H2O (R00177, EC 2.5.1.6). Catalysed by S-adenosylmethionine synthetase: metK (RAB70_20775).
* Prephenate <=> L-Arogenate. Oxaloacetate + L-Arogenate <=> L-Aspartate + Prephenate (R01731, EC 2.6.1.57). Catalysed by aromatic-amino-acid transaminase: RAB70_03320.
* L-Arogenate <=> L-Phenylalanine. L-Arogenate <=> L-Phenylalanine + H2O + CO2 (R00691, EC 4.2.1.51). Catalysed by chorismate mutase / prephenate dehydratase: pheA.
* 3-Dehydroshikimate <=> 3,4-Dihydroxybenzoate. 3-Dehydroshikimate <=> 3,4-Dihydroxybenzoate + H2O (R01627, EC 4.2.1.118). Catalysed by 3-dehydroshikimate dehydratase: RAB70_05320.
* L-Glutamate + L-Cysteine => gamma-L-Glutamyl-L-cysteine. ATP + L-Glutamate + L-Cysteine <=> ADP + Orthophosphate + gamma-L-Glutamyl-L-cysteine (R00894, EC 6.3.2.2). Catalysed by glutamate---cysteine ligase: RAB70_07725.
* L-Histidine => Hercynine. L-Histidine + 3 S-Adenosyl-L-methionine + H+ <=> Hercynine + 3 S-Adenosyl-L-homocysteine (R01169, EC 2.1.1.44). Catalysed by L-histidine Nalpha-methyltransferase: egtD (RAB70_09105).
* trans,trans-Farnesyl diphosphate <=> di-trans,poly-cis-Undecaprenyl diphosphate. trans,trans-Farnesyl diphosphate + 8 Isopentenyl diphosphate <=> di-trans,poly-cis-Undecaprenyl diphosphate + 8 Diphosphate (R06447, EC 2.5.1.31). Catalysed by undecaprenyl diphosphate synthase: uppS (RAB70_10670).
* Acyl-carrier protein + Malonyl-CoA <=> Malonyl-[acyl-carrier protein]. Malonyl-CoA + Acyl-carrier protein <=> CoA + Malonyl-[acyl-carrier protein] (R01626, EC 2.3.1.39). Catalysed by [acyl-carrier-protein] S-malonyltransferase: fabD (RAB70_19405).
* Acetyl-CoA <=> Malonyl-CoA. ATP + Acetyl-CoA + HCO3- <=> ADP + Orthophosphate + Malonyl-CoA (R00742, EC 6.4.1.2). Catalysed by acetyl-CoA carboxylase, biotin carboxylase subunit: accC (RAB70_01445); acetyl-CoA carboxylase carboxyl transferase subunit alpha: RAB70_10610; acetyl-CoA carboxylase carboxyl transferase subunit beta: accD (RAB70_17115); acetyl-CoA carboxylase biotin carboxyl carrier protein: accB (RAB70_01435).
* Acetate <=> Acetyl-CoA. ATP + Acetate + CoA <=> AMP + Diphosphate + Acetyl-CoA (R00235, EC 6.2.1.1). Catalysed by acetyl-CoA synthetase: acs (RAB70_02705).
* Propanoyl-CoA + Acetyl-CoA <=> 2-Methylacetoacetyl-CoA. Propanoyl-CoA + Acetyl-CoA <=> CoA + 2-Methylacetoacetyl-CoA (R00927, EC 2.3.1.16). Catalysed by acetyl-CoA acyltransferase: RAB70_13045.
* cis-beta-D-Glucosyl-2-hydroxycinnamate <=> cis-2-Hydroxycinnamate. cis-beta-D-Glucosyl-2-hydroxycinnamate + H2O <=> cis-2-Hydroxycinnamate + D-Glucose (R04998, EC 3.2.1.21). Catalysed by beta-glucosidase: RAB70_05900, RAB70_09795.
* Malonyl-CoA <=> Dodecanoyl-[acyl-carrier protein]. Malonyl-CoA + Acetyl-CoA <=> Dodecanoyl-[acyl-carrier protein] (R11671). Catalysed by 3-oxoacyl-[acyl-carrier protein] reductase: RAB70_05410; [acyl-carrier-protein] S-malonyltransferase: fabD.
* Pyruvate <=> Phosphoenolpyruvate. ATP + Pyruvate <=> ADP + Phosphoenolpyruvate (R00200, EC 2.7.1.40). Catalysed by pyruvate kinase: pyk (RAB70_08730).
* Pyruvate <=> Acetyl-CoA. Pyruvate + CoA + NAD+ <=> Acetyl-CoA + CO2 + NADH + H+ (R00209, EC 1.2.1.104). Catalysed by pyruvate dehydrogenase E1 component: aceE (RAB70_01260); dihydrolipoyl dehydrogenase: lpdA; pyruvate dehydrogenase E2 component (dihydrolipoyllysine-residue acetyltransferase): aceF (RAB70_00575).
* Sinapyl alcohol <=> Syringyl lignin (R03919, EC 1.11.1.21). Catalysed by catalase-peroxidase: katG (RAB70_18515).
* L-Tyrosine <=> 3-(4-Hydroxyphenyl)pyruvate. L-Tyrosine + 2-Oxoglutarate <=> 3-(4-Hydroxyphenyl)pyruvate + L-Glutamate (R00734, EC 2.6.1.57). Catalysed by aromatic-amino-acid transaminase: RAB70_03320.
* Coniferyl alcohol <=> Guaiacyl lignin (R02596, EC 1.11.1.21). Catalysed by catalase-peroxidase: katG.
* 4-Coumaryl alcohol <=> p-Hydroxyphenyl lignin (R04007, EC 1.11.1.21). Catalysed by catalase-peroxidase: katG.
* Dimethylallyl diphosphate <=> tRNA containing 6-isopentenyladenosine. Dimethylallyl diphosphate + tRNA adenine <=> Diphosphate + tRNA containing 6-isopentenyladenosine (R01122, EC 2.5.1.75). Catalysed by tRNA dimethylallyltransferase: miaA (RAB70_15080).
* Dimethylallyl diphosphate <=> 1-Hydroxy-2-methyl-2-butenyl 4-diphosphate. Dimethylallyl diphosphate + 2 Oxidized ferredoxin + H2O <=> 1-Hydroxy-2-methyl-2-butenyl 4-diphosphate + 2 Reduced ferredoxin + 2 H+ (R08210, EC 1.17.7.4). Catalysed by 4-hydroxy-3-methylbut-2-en-1-yl diphosphate reductase: ispH.
* L-Valine <=> 3-Methyl-2-oxobutanoic acid. L-Valine + H2O + NAD+ <=> 3-Methyl-2-oxobutanoic acid + Ammonia + NADH + H+ (R01434, EC 1.4.1.9). Catalysed by leucine dehydrogenase: RAB70_18290.
* L-Isoleucine <=> (S)-3-Methyl-2-oxopentanoic acid. L-Isoleucine + NAD+ + H2O <=> (S)-3-Methyl-2-oxopentanoic acid + Ammonia + NADH + H+ (R02196, EC 1.4.1.9). Catalysed by leucine dehydrogenase: RAB70_18290.
* 2-Oxoglutarate <=> Succinyl-CoA. 2-Oxoglutarate + CoA + NAD+ <=> Succinyl-CoA + CO2 + NADH + H+ (R08549, EC 1.2.1.105). Catalysed by 2-oxoglutarate dehydrogenase E1 component: RAB70_12340; dihydrolipoyl dehydrogenase: lpdA; 2-oxoglutarate dehydrogenase E2 component (dihydrolipoamide succinyltransferase): sucB (RAB70_12335).
* L-Glutamate <=> 2-Oxoglutarate. 2 L-Glutamate + NADP+ <=> L-Glutamine + 2-Oxoglutarate + NADPH + H+ (R00114, EC 1.4.1.13). Catalysed by glutamate synthase (NADPH) large chain: gltB (RAB70_04130).
* L-Glutamate <=> L-Glutamyl 5-phosphate. ATP + L-Glutamate <=> ADP + L-Glutamyl 5-phosphate (R00239, EC 2.7.2.11). Catalysed by glutamate 5-kinase: proB (RAB70_15925).
* Uroporphyrinogen I <=> Coproporphyrinogen I. Uroporphyrinogen I <=> Coproporphyrinogen I + 4 CO2 (R04972, EC 4.1.1.37). Catalysed by uroporphyrinogen decarboxylase: hemE.
* Heme <=> Heme O. Heme + H2O + trans,trans-Farnesyl diphosphate <=> Heme O + Diphosphate (R07411, EC 2.5.1.141). Catalysed by heme o synthase: cyoE (RAB70_05750).
* 3-Phospho-D-glycerate <=> 3-Phosphonooxypyruvate. 3-Phospho-D-glycerate + NAD+ <=> 3-Phosphonooxypyruvate + NADH + H+ (R01513, EC 1.1.1.95). Catalysed by D-3-phosphoglycerate dehydrogenase / 2-oxoglutarate reductase: RAB70_05675.
* L-Serine <=> Pyruvate. L-Serine <=> Pyruvate + Ammonia (R00220, EC 4.3.1.19). Catalysed by threonine dehydratase: RAB70_05385.
* O-Phospho-L-serine <=> 3-Phosphonooxypyruvate. O-Phospho-L-serine + 2-Oxoglutarate <=> 3-Phosphonooxypyruvate + L-Glutamate (R04173, EC 2.6.1.52). Catalysed by phosphoserine aminotransferase: serC (RAB70_12810).
* L-Cystathionine <=> L-Cysteine. L-Cystathionine + H2O <=> L-Cysteine + Ammonia + 2-Oxobutanoate (R01001, EC 4.4.1.1). Catalysed by cystathionine gamma-lyase: RAB70_00245.
* 2-(2'-Methylthio)ethylmalic acid <=> 3-(2'-Methylthio)ethylmalic acid (R08620, EC 4.2.1.170). Catalysed by 3-isopropylmalate/(R)-2-methylmalate dehydratase large subunit: leuC.
* 2-Oxo-5-methylthiopentanoic acid <=> Homomethionine. 2-Oxo-5-methylthiopentanoic acid + L-Amino acid <=> Homomethionine + 2-Oxo acid (R08622, EC 2.6.1.-). Catalysed by branched-chain amino acid aminotransferase: RAB70_20305.
* L-Homocysteine <=> L-Methionine. 5-Methyltetrahydropteroyltri-L-glutamate + L-Homocysteine <=> Tetrahydropteroyltri-L-glutamate + L-Methionine (R04405, EC 2.1.1.14). Catalysed by 5-methyltetrahydropteroyltriglutamate--homocysteine methyltransferase: metE (RAB70_02070).
* L-Homocysteine <=> L-Methionine. S-Methyl-L-methionine + L-Homocysteine <=> 2 L-Methionine (R11063, EC 2.1.1.10). Catalysed by homocysteine S-methyltransferase: mmuM (RAB70_18005).
* 2-Phospho-D-glycerate <=> Phosphoenolpyruvate. 2-Phospho-D-glycerate <=> Phosphoenolpyruvate + H2O (R00658, EC 4.2.1.11). Catalysed by enolase 1/2/3: eno (RAB70_15175).
* 2-Phospho-D-glycerate <=> 3-Phospho-D-glycerate (R01518, EC 5.4.2.11). Catalysed by 2,3-bisphosphoglycerate-dependent phosphoglycerate mutase: gpmA (RAB70_16415).
* Ammonia <=> L-Glutamine. L-Glutamine + H2O <=> L-Glutamate + Ammonia (R00256, EC 6.3.5.5). Catalysed by carbamoyl-phosphate synthase large subunit: carB; carbamoyl-phosphate synthase small subunit: carA.
* L-Proline <=> (S)-1-Pyrroline-5-carboxylate. L-Proline + NAD+ <=> (S)-1-Pyrroline-5-carboxylate + NADH + H+ (R01248, EC 1.5.1.2). Catalysed by pyrroline-5-carboxylate reductase: proC (RAB70_10185).
* L-Proline <=> (S)-1-Pyrroline-5-carboxylate. L-Proline + NADP+ <=> (S)-1-Pyrroline-5-carboxylate + NADPH + H+ (R01251, EC 1.5.1.2). Catalysed by pyrroline-5-carboxylate reductase: proC.
* L-Proline <=> (S)-1-Pyrroline-5-carboxylate. L-Proline + Quinone <=> (S)-1-Pyrroline-5-carboxylate + Hydroquinone (R01253, EC 1.5.5.2). Catalysed by RHH-type transcriptional regulator, proline utilization regulon repressor / proline dehydrogenase / delta 1-pyrroline-5-carboxylate dehydrogenase: putA (RAB70_05695).
* ATP + Glycerol <=> ADP + sn-Glycerol 3-phosphate (R00847, EC 2.7.1.30). Catalysed by glycerol kinase: glpK (RAB70_06160).
* Phosphatidylserine <=> Phosphatidylethanolamine. Phosphatidylserine <=> Phosphatidylethanolamine + CO2 (R02055, EC 4.1.1.65). Catalysed by phosphatidylserine decarboxylase: asd (RAB70_17200).
* ADP <=> ATP. ATP + NDP <=> ADP + Nucleoside triphosphate (R00331, EC 2.7.4.6). Catalysed by nucleoside-diphosphate kinase: ndk (RAB70_13060).
* N-Acetyl-L-glutamate 5-semialdehyde <=> N-Acetyl-L-glutamate 5-phosphate. N-Acetyl-L-glutamate 5-semialdehyde + Orthophosphate + NADP+ <=> N-Acetyl-L-glutamate 5-phosphate + NADPH + H+ (R03443, EC 1.2.1.38). Catalysed by N-acetyl-gamma-glutamyl-phosphate reductase: argC (RAB70_15940).
* sn-Glycerol 3-phosphate <=> Glycerone phosphate. sn-Glycerol 3-phosphate + FAD <=> Glycerone phosphate + FADH2 (R00848, EC 1.1.5.3). Catalysed by glycerol-3-phosphate dehydrogenase: glpD (RAB70_06150).
* sn-Glycerol 3-phosphate <=> 1-Acyl-sn-glycerol 3-phosphate. sn-Glycerol 3-phosphate + Acyl-CoA <=> 1-Acyl-sn-glycerol 3-phosphate + CoA (R00851, EC 2.3.1.15). Catalysed by glycerol-3-phosphate O-acyltransferase: plsB (RAB70_02910).
* D-Ribulose 5-phosphate <=> D-Xylulose 5-phosphate (R01529, EC 5.1.3.1). Catalysed by ribulose-phosphate 3-epimerase: rpe (RAB70_01770).
* 2-Polyprenyl-6-methoxyphenol <=> 2-Polyprenyl-6-methoxy-1,4-benzoquinone. 2-Polyprenyl-6-methoxyphenol + Oxygen <=> 2-Polyprenyl-6-methoxy-1,4-benzoquinone + H2O (R08773, EC 1.14.13.-). Catalysed by 2-octaprenyl-6-methoxyphenol hydroxylase: ubiH.
* 2-Polyprenyl-6-methoxy-1,4-benzoquinone <=> 2-Polyprenyl-3-methyl-6-methoxy-1,4-benzoquinone. 2-Polyprenyl-6-methoxy-1,4-benzoquinone + S-Adenosyl-L-methionine <=> 2-Polyprenyl-3-methyl-6-methoxy-1,4-benzoquinone + S-Adenosyl-L-homocysteine (R08774). Catalysed by demethylmenaquinone methyltransferase / 2-methoxy-6-polyprenyl-1,4-benzoquinol methylase: ubiE.
* 2-Polyprenyl-3-methyl-6-methoxy-1,4-benzoquinone <=> 2-Polyprenyl-3-methyl-5-hydroxy-6-methoxy-1,4-benzoquinone. 2-Polyprenyl-3-methyl-6-methoxy-1,4-benzoquinone + Reduced acceptor + Oxygen <=> 2-Polyprenyl-3-methyl-5-hydroxy-6-methoxy-1,4-benzoquinone + Acceptor + H2O (R08775, EC 1.14.13.-). Catalysed by 3-demethoxyubiquinol 3-hydroxylase: RAB70_20560.
* D-Fructose 6-phosphate <=> D-Fructose 1,6-bisphosphate. ATP + D-Fructose 6-phosphate <=> ADP + D-Fructose 1,6-bisphosphate (R00756, EC 2.7.1.11). Catalysed by ATP-dependent phosphofructokinase / diphosphate-dependent phosphofructokinase: RAB70_08205.
* D-Glyceraldehyde 3-phosphate <=> Glycerone phosphate (R01015, EC 5.3.1.1). Catalysed by triosephosphate isomerase (TIM): tpiA (RAB70_17075).
* D-Glyceraldehyde 3-phosphate <=> 3-Phospho-D-glyceroyl phosphate. D-Glyceraldehyde 3-phosphate + Orthophosphate + NAD+ <=> 3-Phospho-D-glyceroyl phosphate + NADH + H+ (R01061, EC 1.2.1.12). Catalysed by glyceraldehyde 3-phosphate dehydrogenase (phosphorylating): gap (RAB70_08690).
* D-Glyceraldehyde 3-phosphate + D-Fructose 6-phosphate <=> D-Erythrose 4-phosphate + D-Xylulose 5-phosphate. D-Fructose 6-phosphate + D-Glyceraldehyde 3-phosphate <=> D-Erythrose 4-phosphate + D-Xylulose 5-phosphate (R01067, EC 2.2.1.1). Catalysed by transketolase: tkt (RAB70_08560).
* D-Glyceraldehyde 3-phosphate + Sedoheptulose 7-phosphate <=> D-Xylulose 5-phosphate + D-Ribose 5-phosphate. Sedoheptulose 7-phosphate + D-Glyceraldehyde 3-phosphate <=> D-Ribose 5-phosphate + D-Xylulose 5-phosphate (R01641, EC 2.2.1.1). Catalysed by transketolase: tkt.
* D-Ribose 5-phosphate <=> 5-Phospho-alpha-D-ribose 1-diphosphate. ATP + D-Ribose 5-phosphate <=> AMP + 5-Phospho-alpha-D-ribose 1-diphosphate (R01049, EC 2.7.6.1). Catalysed by ribose-phosphate pyrophosphokinase: RAB70_20200.
* D-Ribose 5-phosphate <=> D-Ribulose 5-phosphate (R01056, EC 5.3.1.6). Catalysed by ribose 5-phosphate isomerase A: rpiA (RAB70_08305).
* D-Glyceraldehyde 3-phosphate + Sedoheptulose 7-phosphate <=> D-Erythrose 4-phosphate + D-Fructose 6-phosphate. Sedoheptulose 7-phosphate + D-Glyceraldehyde 3-phosphate <=> D-Erythrose 4-phosphate + D-Fructose 6-phosphate (R08575, EC 2.2.1.2). Catalysed by transaldolase: tal (RAB70_20430).
* D-Fructose 6-phosphate <=> D-Fructose 1,6-bisphosphate. Diphosphate + D-Fructose 6-phosphate <=> Orthophosphate + D-Fructose 1,6-bisphosphate (R00764, EC 2.7.1.90). Catalysed by ATP-dependent phosphofructokinase / diphosphate-dependent phosphofructokinase: RAB70_08205.
* 2-Oxoadipate <=> Glutaryl-CoA. 2-Oxoadipate + CoA + NAD+ <=> Glutaryl-CoA + CO2 + NADH + H+ (R01933, EC 1.2.1.-). Catalysed by dihydrolipoyl dehydrogenase: lpdA; 2-oxoglutarate dehydrogenase E2 component (dihydrolipoamide succinyltransferase): sucB.
* Indole <=> L-Tryptophan. L-Serine + Indole <=> L-Tryptophan + H2O (R00674, EC 4.2.1.20). Catalysed by tryptophan synthase alpha chain: trpA.
* S-Adenosyl-L-methionine <=> S-Adenosylmethioninamine. S-Adenosyl-L-methionine + H+ <=> S-Adenosylmethioninamine + CO2 (R00178, EC 4.1.1.50). Catalysed by S-adenosylmethionine decarboxylase: speD (RAB70_01695).
* L-Arginine <=> Urea + L-Ornithine. L-Arginine + H2O <=> L-Ornithine + Urea (R00551, EC 3.5.3.1). Catalysed by arginase: rocF (RAB70_01980).
* L-Arginine <=> Agmatine. L-Arginine <=> Agmatine + CO2 (R00566, EC 4.1.1.19). Catalysed by arginine decarboxylase: speA (RAB70_05505).
* alpha-D-Glucose 6-phosphate <=> beta-D-Glucose 6-phosphate (R02739, EC 5.3.1.9). Catalysed by glucose-6-phosphate isomerase: pgi (RAB70_14820).
* beta-D-Glucose 6-phosphate <=> D-Glucono-1,5-lactone 6-phosphate. beta-D-Glucose 6-phosphate + NADP+ <=> D-Glucono-1,5-lactone 6-phosphate + NADPH + H+ (R02736, EC 1.1.1.363, 1.1.1.49). Catalysed by glucose-6-phosphate 1-dehydrogenase: zwf (RAB70_02290), zwf (RAB70_15690).
* D-Glucono-1,5-lactone 6-phosphate <=> 6-Phospho-D-gluconate. D-Glucono-1,5-lactone 6-phosphate + H2O <=> 6-Phospho-D-gluconate (R02035, EC 3.1.1.31). Catalysed by 6-phosphogluconolactonase: pgl (RAB70_15700).
* 6-Phospho-D-gluconate <=> D-Ribulose 5-phosphate. 6-Phospho-D-gluconate + NADP+ <=> D-Ribulose 5-phosphate + CO2 + NADPH + H+ (R01528, EC 1.1.1.44). Catalysed by 6-phosphogluconate dehydrogenase: gnd (RAB70_07555).
* 6-Phospho-D-gluconate <=> D-Ribulose 5-phosphate. 6-Phospho-D-gluconate + NAD+ <=> D-Ribulose 5-phosphate + CO2 + NADH + H+ (R10221, EC 1.1.1.343). Catalysed by 6-phosphogluconate dehydrogenase: gnd.
* beta-D-Glucose 6-phosphate <=> D-Glucono-1,5-lactone 6-phosphate. beta-D-Glucose 6-phosphate + NAD+ <=> D-Glucono-1,5-lactone 6-phosphate + NADH + H+ (R10907, EC 1.1.1.363). Catalysed by glucose-6-phosphate 1-dehydrogenase: zwf.
* alpha-D-Glucose 6-phosphate <=> beta-D-Fructose 6-phosphate (R02740, EC 5.3.1.9). Catalysed by glucose-6-phosphate isomerase: pgi.
* alpha-D-Glucose 6-phosphate <=> D-Fructose 6-phosphate (R13199, EC 5.3.1.9). Catalysed by glucose-6-phosphate isomerase: pgi.
* D-Glucose 6-phosphate <=> D-Fructose 6-phosphate (R00771, EC 5.3.1.9). Catalysed by glucose-6-phosphate isomerase: pgi.
* Starch <=> D-Glucose 1-phosphate. Starch + Orthophosphate <=> Amylose + D-Glucose 1-phosphate (R02111, EC 2.4.1.1). Catalysed by 4-alpha-glucanotransferase: RAB70_07150.
* Starch <=> Maltose + Dextrin. Starch <=> Dextrin + Maltose (R02112, EC 3.2.1.1). Catalysed by maltose alpha-D-glucosyltransferase / alpha-amylase: treS (RAB70_06835).
* Maltodextrin <=> Maltose. Maltodextrin + H2O <=> Maltose (R11262, EC 3.2.1.1). Catalysed by maltose alpha-D-glucosyltransferase / alpha-amylase: treS.
* alpha,alpha-Trehalose <=> D-Glucose. alpha,alpha-Trehalose + H2O <=> 2 D-Glucose (R00010, EC 3.2.1.28). Catalysed by alpha,alpha-trehalase: treA (RAB70_01045).
* Succinate <=> Succinyl-CoA. ATP + Succinate + CoA <=> ADP + Orthophosphate + Succinyl-CoA (R00405, EC 6.2.1.5). Catalysed by succinyl-CoA synthetase alpha subunit: sucD (RAB70_09085); succinyl-CoA synthetase beta subunit: sucC (RAB70_09080).
* Succinate <=> Fumarate. Quinone + Succinate <=> Hydroquinone + Fumarate (R02164, EC 1.3.5.1). Catalysed by succinate dehydrogenase flavoprotein subunit: sdhA (RAB70_15660); succinate dehydrogenase iron-sulfur subunit: RAB70_15655; succinate dehydrogenase cytochrome b subunit: sdhC (RAB70_15670); succinate dehydrogenase membrane anchor subunit: sdhD (RAB70_15665).
* Succinate <=> Succinyl-CoA. Succinyl-CoA + Acetate <=> Acetyl-CoA + Succinate (R10343, EC 2.8.3.18). Catalysed by succinyl-CoA:acetate CoA-transferase: RAB70_01355.
* L-Threonine <=> Glycine. L-Threonine <=> Glycine + Acetaldehyde (R00751, EC 4.1.2.48). Catalysed by threonine aldolase: RAB70_01750.
* L-Threonine <=> 2-Oxobutanoate. L-Threonine <=> 2-Oxobutanoate + Ammonia (R00996, EC 4.3.1.19). Catalysed by threonine dehydratase: RAB70_05385.
* Penicillin <=> Penicilloic acid. Penicillin + H2O <=> Penicilloic acid (R06363, EC 3.5.2.6). Catalysed by beta-lactamase class A: bla (RAB70_09350).
* Fe-coproporphyrin III <=> Coproporphyrin III. Fe-coproporphyrin III + 2 H+ <=> Coproporphyrin III + Fe2+ (R11329, EC 4.99.1.9). Catalysed by protoporphyrin/coproporphyrin ferrochelatase: hemH.
* Aminofructose 6-phosphate <=> Iminoerythrose 4-phosphate. Aminofructose 6-phosphate + D-Ribose 5-phosphate <=> Iminoerythrose 4-phosphate + Sedoheptulose 7-phosphate (R06590, EC 2.2.1.1). Catalysed by transketolase: tkt.
* IMP <=> 1-(5'-Phosphoribosyl)-5-formamido-4-imidazolecarboxamide. IMP + H2O <=> 1-(5'-Phosphoribosyl)-5-formamido-4-imidazolecarboxamide (R01127, EC 3.5.4.10). Catalysed by phosphoribosylaminoimidazolecarboxamide formyltransferase / IMP cyclohydrolase: purH (RAB70_01520).
* IMP <=> Xanthosine 5'-phosphate. IMP + NAD+ + H2O <=> Xanthosine 5'-phosphate + NADH + H+ (R01130, EC 1.1.1.205). Catalysed by IMP dehydrogenase: guaB (RAB70_13130).
* Xanthosine 5'-phosphate <=> Xanthosine. Xanthosine 5'-phosphate + H2O <=> Xanthosine + Orthophosphate (R02719, EC 3.1.3.5). Catalysed by 5'/3'-nucleotidase: surE (RAB70_15125).
* Sulfate <=> Adenylyl sulfate. ATP + Sulfate <=> Diphosphate + Adenylyl sulfate (R00529, EC 2.7.7.4). Catalysed by bifunctional enzyme CysN/CysC: cysN (RAB70_08855); sulfate adenylyltransferase subunit 2: cysD (RAB70_08850).
* L-Asparagine <=> L-Aspartate. ATP + L-Aspartate + L-Glutamine + H2O <=> AMP + Diphosphate + L-Asparagine + L-Glutamate (R00578, EC 6.3.5.4). Catalysed by asparagine synthase (glutamine-hydrolysing): asnB (RAB70_10770).
* Ethanol <=> Acetaldehyde. Ethanol + NAD+ <=> Acetaldehyde + NADH + H+ (R00754, EC 1.1.1.1). Catalysed by S-(hydroxymethyl)glutathione dehydrogenase / alcohol dehydrogenase: RAB70_07365; alcohol dehydrogenase, propanol-preferring: adhP (RAB70_03355).
* 5-Phosphoribosylamine <=> 5-Phospho-alpha-D-ribose 1-diphosphate. 5-Phosphoribosylamine + Diphosphate + L-Glutamate <=> L-Glutamine + 5-Phospho-alpha-D-ribose 1-diphosphate + H2O (R01072, EC 2.4.2.14). Catalysed by amidophosphoribosyltransferase: purF (RAB70_19730).
* L-Leucine <=> 4-Methyl-2-oxopentanoate. L-Leucine + H2O + NAD+ <=> 4-Methyl-2-oxopentanoate + Ammonia + NADH + H+ (R01088, EC 1.4.1.9). Catalysed by leucine dehydrogenase: RAB70_18290.
* L-Leucine <=> 4-Methyl-2-oxopentanoate. L-Leucine + 2-Oxoglutarate <=> 4-Methyl-2-oxopentanoate + L-Glutamate (R01090, EC 2.6.1.42). Catalysed by branched-chain amino acid aminotransferase: RAB70_20305.
* Butanoyl-CoA <=> Crotonoyl-CoA. Butanoyl-CoA + NAD+ <=> Crotonoyl-CoA + NADH + H+ (R01171, EC 1.3.1.44). Catalysed by enoyl-[acyl-carrier protein] reductase / trans-2-enoyl-CoA reductase (NAD+): RAB70_03410.
* alpha-D-Glucose <=> beta-D-Glucose (R01602, EC 5.1.3.3). Catalysed by aldose 1-epimerase: RAB70_18575.
* (S)-3-Hydroxybutanoyl-CoA <=> Acetoacetyl-CoA. (S)-3-Hydroxybutanoyl-CoA + NAD+ <=> Acetoacetyl-CoA + NADH + H+ (R01975, EC 1.1.1.35). Catalysed by 3-hydroxyacyl-CoA dehydrogenase / enoyl-CoA hydratase / 3-hydroxybutyryl-CoA epimerase: RAB70_18450.
* Prunasin <=> Mandelonitrile. Prunasin + H2O <=> Mandelonitrile + D-Glucose (R02558, EC 3.2.1.21). Catalysed by beta-glucosidase: RAB70_05900, RAB70_09795.
* Prunasin <=> Amygdalin. Prunasin + D-Glucose <=> Amygdalin + H2O (R02985, EC 3.2.1.21). Catalysed by beta-glucosidase: RAB70_05900, RAB70_09795.
* (S)-3-Hydroxybutanoyl-CoA <=> Crotonoyl-CoA. (S)-3-Hydroxybutanoyl-CoA <=> Crotonoyl-CoA + H2O (R03026, EC 4.2.1.17). Catalysed by 3-hydroxyacyl-CoA dehydrogenase / enoyl-CoA hydratase / 3-hydroxybutyryl-CoA epimerase: RAB70_18450.
* Links (S)-2-Methylbutanoyl-CoA and CoA. (S)-2-Methylbutanoyl-CoA + Enzyme N6-(dihydrolipoyl)lysine <=> CoA + [Dihydrolipoyllysine-residue (2-methylpropanoyl)transferase] S-(2-methylbutanoyl)dihydrolipoyllysine (R03174, EC 2.3.1.168). Catalysed by 2-oxoisovalerate dehydrogenase E2 component (dihydrolipoyl transacylase): RAB70_06360.
* 5-Phosphoribosylamine <=> 5'-Phosphoribosylglycinamide. ATP + 5-Phosphoribosylamine + Glycine <=> ADP + Orthophosphate + 5'-Phosphoribosylglycinamide (R04144, EC 6.3.4.13). Catalysed by phosphoribosylamine---glycine ligase: purD (RAB70_01530).
* 5'-Phosphoribosylglycinamide <=> 5'-Phosphoribosyl-N-formylglycinamide. 10-Formyltetrahydrofolate + 5'-Phosphoribosylglycinamide <=> Tetrahydrofolate + 5'-Phosphoribosyl-N-formylglycinamide (R04325, EC 2.1.2.2). Catalysed by phosphoribosylglycinamide formyltransferase 1: purN (RAB70_10430).
* 5'-Phosphoribosyl-N-formylglycinamide <=> 2-(Formamido)-N1-(5'-phosphoribosyl)acetamidine. ATP + 5'-Phosphoribosyl-N-formylglycinamide + L-Glutamine + H2O <=> ADP + Orthophosphate + 2-(Formamido)-N1-(5'-phosphoribosyl)acetamidine + L-Glutamate (R04463, EC 6.3.5.3). Catalysed by phosphoribosylformylglycinamidine synthase: purL (RAB70_00010).
* 2-(Formamido)-N1-(5'-phosphoribosyl)acetamidine <=> Aminoimidazole ribotide. ATP + 2-(Formamido)-N1-(5'-phosphoribosyl)acetamidine <=> ADP + Orthophosphate + Aminoimidazole ribotide (R04208, EC 6.3.3.1). Catalysed by phosphoribosylformylglycinamidine cyclo-ligase: purM (RAB70_10445).
* 5-Carboxyamino-1-(5-phospho-D-ribosyl)imidazole <=> 1-(5-Phospho-D-ribosyl)-5-amino-4-imidazolecarboxylate (R07405, EC 5.4.99.18). Catalysed by 5-(carboxyamino)imidazole ribonucleotide mutase: purE (RAB70_11355).
* 1-(5'-Phosphoribosyl)-5-amino-4-(N-succinocarboxamide)-imidazole <=> 1-(5'-Phosphoribosyl)-5-amino-4-imidazolecarboxamide. 1-(5'-Phosphoribosyl)-5-amino-4-(N-succinocarboxamide)-imidazole <=> Fumarate + 1-(5'-Phosphoribosyl)-5-amino-4-imidazolecarboxamide (R04559, EC 4.3.2.2). Catalysed by adenylosuccinate lyase: purB (RAB70_12360).
* 1-(5'-Phosphoribosyl)-5-amino-4-imidazolecarboxamide <=> 1-(5'-Phosphoribosyl)-5-formamido-4-imidazolecarboxamide. 10-Formyltetrahydrofolate + 1-(5'-Phosphoribosyl)-5-amino-4-imidazolecarboxamide <=> Tetrahydrofolate + 1-(5'-Phosphoribosyl)-5-formamido-4-imidazolecarboxamide (R04560, EC 2.1.2.3). Catalysed by phosphoribosylaminoimidazolecarboxamide formyltransferase / IMP cyclohydrolase: purH.
* (2S,3S)-3-Hydroxy-2-methylbutanoyl-CoA <=> 2-Methylacetoacetyl-CoA. (2S,3S)-3-Hydroxy-2-methylbutanoyl-CoA + NAD+ <=> 2-Methylacetoacetyl-CoA + NADH + H+ (R04203, EC 1.1.1.35). Catalysed by 3-hydroxyacyl-CoA dehydrogenase / enoyl-CoA hydratase / 3-hydroxybutyryl-CoA epimerase: RAB70_18450.
* (2S,3S)-3-Hydroxy-2-methylbutanoyl-CoA <=> 2-Methylbut-2-enoyl-CoA. (2S,3S)-3-Hydroxy-2-methylbutanoyl-CoA <=> 2-Methylbut-2-enoyl-CoA + H2O (R04204, EC 4.2.1.17). Catalysed by 3-hydroxyacyl-CoA dehydrogenase / enoyl-CoA hydratase / 3-hydroxybutyryl-CoA epimerase: RAB70_18450.
* 2-Octaprenyl-6-methoxy-1,4-benzoquinone <=> 2-Octaprenyl-3-methyl-6-methoxy-1,4-benzoquinone. 2-Octaprenyl-6-methoxy-1,4-benzoquinone + S-Adenosyl-L-methionine <=> 2-Octaprenyl-3-methyl-6-methoxy-1,4-benzoquinone + S-Adenosyl-L-homocysteine (R04990). Catalysed by demethylmenaquinone methyltransferase / 2-methoxy-6-polyprenyl-1,4-benzoquinol methylase: ubiE.
* 2-Octaprenyl-3-methyl-5-hydroxy-6-methoxy-1,4-benzoquinone <=> Ubiquinone-8. 2-Octaprenyl-3-methyl-5-hydroxy-6-methoxy-1,4-benzoquinone + S-Adenosyl-L-methionine <=> Ubiquinone-8 + S-Adenosyl-L-homocysteine (R05614, EC 2.1.1.64). Catalysed by 2-polyprenyl-6-hydroxyphenyl methylase / 3-demethylubiquinone-9 3-methyltransferase: ubiG.
* dTDP-6-deoxy-beta-L-talose <=> dTDP-L-rhamnose (R10279, EC 5.1.3.25). Catalysed by dTDP-L-rhamnose 4-epimerase: RAB70_15565.
* UDP-glucose <=> D-Glucose 1-phosphate. UTP + D-Glucose 1-phosphate <=> Diphosphate + UDP-glucose (R00289, EC 2.7.7.9). Catalysed by UTP--glucose-1-phosphate uridylyltransferase: galU (RAB70_13040).
* Sucrose <=> D-Fructose. Sucrose + H2O <=> D-Fructose + D-Glucose (R00801, EC 3.2.1.20). Catalysed by alpha-glucosidase: RAB70_11550.
* alpha,alpha'-Trehalose 6-phosphate <=> alpha,alpha-Trehalose. alpha,alpha'-Trehalose 6-phosphate + H2O <=> alpha,alpha-Trehalose + Orthophosphate (R02778, EC 3.1.3.12). Catalysed by trehalose 6-phosphate phosphatase: otsB (RAB70_09180).
* (S)-3-Methyl-2-oxopentanoic acid + Enzyme N6-(lipoyl)lysine <=> [Dihydrolipoyllysine-residue (2-methylpropanoyl)transferase] S-(2-methylbutanoyl)dihydrolipoyllysine + CO2 (R04225, EC 1.2.4.4). Catalysed by 2-oxoisovalerate dehydrogenase E1 component subunit alpha: pdhA (RAB70_06375).
* Enzyme N6-(dihydrolipoyl)lysine + NAD+ <=> Enzyme N6-(lipoyl)lysine + NADH + H+ (R07618, EC 1.8.1.4). Catalysed by dihydrolipoyl dehydrogenase: lpdA.

Other genes on the map:
* RAB70_12985: carbon-nitrogen hydrolase [K12251; EC 3.5.1.53]

Modules complete in this genome:
* Valine/isoleucine biosynthesis, pyruvate => valine / 2-oxobutanoate => isoleucine (M00019)
* Shikimate pathway, phosphoenolpyruvate + erythrose-4P => chorismate (M00022)
* Tryptophan biosynthesis, chorismate => tryptophan (M00023)
* Phenylalanine biosynthesis, chorismate => phenylpyruvate => phenylalanine (M00024)
* Riboflavin biosynthesis, plants and bacteria, GTP => riboflavin/FMN/FAD (M00125)
* Histidine biosynthesis, PRPP => histidine (M00026)
* Glyoxylate cycle (M00012)
* Pantothenate biosynthesis, valine/L-aspartate => pantothenate (M00119)
* Heme biosynthesis, plants and bacteria, glutamate => heme (M00121)
* Leucine biosynthesis, 2-oxoisovalerate => 2-oxoisocaproate (M00432)
* dTDP-L-Rha biosynthesis, Glc-1P => dTDP-L-Rha (M00793)
